Purine metabolism in Lactiplantibacillus plantarum
Subsystem of Lactobacillus plantarum strain 5-2 (Tjmoutinho/Lactobacillus), a genome-scale metabolic model of Lactiplantibacillus plantarum. It holds 46 reactions and 39 genes.
The model file names no subsystems; reactions are grouped by the subsystem or pathway that their identifiers have in BiGG, VMH, KEGG or MetaCyc, so a group may be only a fragment of its pathway.

reaction | equation | compartment | EC | gene rule | PMID
rxn00062_c: ATP phosphohydrolase (protein-secreting) | H2O + ATP → ADP + Phosphate + H+ | cytosol | 3.6.1.15, 3.6.1.3, 3.6.1.5 | 1590_._152_._peg_._390 or 1590_._152_._peg_._740 | -
rxn00361_c: ATP:adenylylsulfate 3'-phosphotransferase | ATP + APS ⇌ ADP + 3-phosphoadenylylsulfate + H+ | cytosol | 2.7.1.25 | 1590_._152_._peg_._1159 | -
rxn00242_c: guanosine-3',5'-bis(diphosphate) 3'-diphosphohydrolase | H2O + Guanosine 3',5'-bis(diphosphate) → PPi + GDP | cytosol | 3.1.7.2 | 1590_._152_._peg_._1766 | -
rxn00097_c: ATP:AMP phosphotransferase | ATP + AMP + H+ ⇌ 2 ADP | cytosol | 2.7.4.3 | 1590_._152_._peg_._856 | -
rxn05234_c: 2'-Deoxyguanosine 5'-triphosphate:oxydized-thioredoxin 2'-oxidoreductase | GTP + trdrd → H2O + dGTP + trdox | cytosol | 1.17.4.2 | 1590_._152_._peg_._2542 | -
rxn01353_c: ATP:dGDP phosphotransferase | ATP + dGDP ⇌ ADP + dGTP | cytosol | 2.7.4.6 | 1590_._152_._peg_._209 | -
rxn01444_c: ATP:deoxyguanosine 5'-phosphotransferase | ATP + Deoxyguanosine ⇌ ADP + H+ + dGMP | cytosol | 2.7.1.113 | ((1590_._152_._peg_._1125 or 1590_._152_._peg_._823) and (1590_._152_._peg_._1125 or 1590_._152_._peg_._823)) or (1590_._152_._peg_._1125 or 1590_._152_._peg_._823) | -
rxn01509_c: ATP:(d)GMP phosphotransferase | ATP + H+ + dGMP ⇌ ADP + dGDP | cytosol | 2.7.4.12, 2.7.4.8 | 1590_._152_._peg_._1369 or 1590_._152_._peg_._1369 | -
rxn00927_c: Adenosine ribohydrolase | H2O + Adenosine ⇌ D-Ribose + Adenine | cytosol | 3.2.2.1, 3.2.2.7, 3.2.2.8 | 1590_._152_._peg_._2260 | -
rxn01545_c: Xanthosine ribohydrolase | H2O + Xanthosine ⇌ D-Ribose + XAN | cytosol | 3.2.2.1, 3.2.2.8 | 1590_._152_._peg_._2260 | -
rxn01299_c: Inosine ribohydrolase | H2O + Inosine ⇌ D-Ribose + HYXN | cytosol | 3.2.2.1, 3.2.2.2, 3.2.2.8 | 1590_._152_._peg_._2260 | -
rxn01226_c: Guanosine ribohydrolase | H2O + Guanosine ⇌ D-Ribose + Guanine | cytosol | 3.2.2.1, 3.2.2.8 | 1590_._152_._peg_._2260 | -
rxn00915_c: GMP:diphosphate 5-phospho-alpha-D-ribosyltransferase | PRPP + Guanine → PPi + H+ + GMP | cytosol | 2.4.2.22, 2.4.2.7, 2.4.2.8 | 1590_._152_._peg_._478 | -
rxn00837_c: inosine-5'-phosphate:NADP+ oxidoreductase (aminating) | NADPH + 2 H+ + GMP → NADP + NH3 + IMP | cytosol | 1.6.6.8, 1.7.1.7 | 1590_._152_._peg_._2835 | -
rxn00838_c: IMP:L-aspartate ligase (GDP-forming) | GTP + L-Aspartate + IMP → Phosphate + GDP + 2 H+ + Adenylosuccinate | cytosol | 6.3.4.4 | 1590_._152_._peg_._2834 | -
rxn00800_c: N6-(1,2-dicarboxyethyl)AMP AMP-lyase (fumarate-forming) | Adenylosuccinate ⇌ AMP + Fumarate | cytosol | 4.3.2.2 | 1590_._152_._peg_._2833 or 1590_._152_._peg_._2833 | -
rxn03136_c: 1-(5'-Phosphoribosyl)-5-amino-4-(N-succinocarboxamide)-imidazole AMP-lyase | SAICAR ⇌ H+ + Fumarate + AICAR | cytosol | 4.3.2.2 | 1590_._152_._peg_._2833 or 1590_._152_._peg_._2833 | -
rxn03137_c: 10-Formyltetrahydrofolate:5'-phosphoribosyl-5-amino-4-imidazolecarboxamide formyltransferase | 10-Formyltetrahydrofolate + AICAR ⇌ Tetrahydrofolate + FAICAR | cytosol | 2.1.2.3 | 1590_._152_._peg_._2365 and 1590_._152_._peg_._2365 | -
rxn03004_c: 10-Formyltetrahydrofolate:5'-phosphoribosylglycinamide formyltransferase | 10-Formyltetrahydrofolate + GAR ⇌ H+ + Tetrahydrofolate + N-Formyl-GAR | cytosol | 2.1.2.2 | 1590_._152_._peg_._2366 or 1590_._152_._peg_._2366 | -
rxn03084_c: 5'-Phosphoribosylformylglycinamide:L-glutamine amido-ligase (ADP-forming) | H2O + ATP + L-Glutamine + N-Formyl-GAR → ADP + Phosphate + L-Glutamate + H+ + 5'-Phosphoribosylformylglycinamidine | cytosol | 6.3.5.3 | 1590_._152_._peg_._2369 and 1590_._152_._peg_._2370 and 1590_._152_._peg_._2371 | -
rxn02937_c: 2-(Formamido)-N1-(5-phosphoribosyl)acetamidine cyclo-ligase (ADP-forming) | ATP + 5'-Phosphoribosylformylglycinamidine ⇌ ADP + Phosphate + H+ + AIR | cytosol | 6.3.3.1 | 1590_._152_._peg_._2367 or 1590_._152_._peg_._2367 | -
rxn00832_c: IMP 1,2-hydrolase (decyclizing) | H2O + IMP ⇌ FAICAR | cytosol | 2.1.2.3, 3.5.4.10 | 1590_._152_._peg_._2365 and 1590_._152_._peg_._2365 | -
rxn00834_c: IMP:NAD+ oxidoreductase | H2O + NAD + IMP ⇌ NADH + H+ + XMP | cytosol | 1.1.1.205 | 1590_._152_._peg_._2767 | -
rxn00239_c: ATP:GMP phosphotransferase | ATP + H+ + GMP ⇌ ADP + GDP | cytosol | 2.7.4.8 | 1590_._152_._peg_._1369 or 1590_._152_._peg_._1369 | -
rxn00836_c: IMP:diphosphate phospho-D-ribosyltransferase | PRPP + HYXN → PPi + H+ + IMP | cytosol | 2.4.2.8 | 1590_._152_._peg_._478 | -
rxn01544_c: XMP:pyrophosphate phosphoribosyltransferase | PRPP + XAN → PPi + H+ + XMP | cytosol | 2.4.2.22, 2.4.2.8 | 1590_._152_._peg_._478 or 1590_._152_._peg_._929 | -
rxn00926_c: Adenine aminohydrolase | H2O + H+ + Adenine → NH3 + HYXN | cytosol | 3.5.4.2 | 1590_._152_._peg_._2886 | -
rxn00139_c: AMP:diphosphate phospho-D-ribosyltransferase | PRPP + Adenine → PPi + AMP + H+ | cytosol | 2.4.2.7, 2.4.2.8 | 1590_._152_._peg_._1089 or 1590_._152_._peg_._1839 | -
rxn00790_c: 5-phosphoribosylamine:diphosphate phospho-alpha-D-ribosyltransferase (glutamate-amidating) | H2O + L-Glutamine + PRPP → PPi + L-Glutamate + H+ + 5-Phosphoribosylamine | cytosol | 2.4.2.14 | 1590_._152_._peg_._2368 or 1590_._152_._peg_._1413 | -
rxn02895_c: 5-Phospho-D-ribosylamine:glycine ligase (ADP-forming) | ATP + Glycine + 5-Phosphoribosylamine → ADP + Phosphate + H+ + GAR | cytosol | 6.3.4.13 | 1590_._152_._peg_._2364 | -
rxn00237_c: ATP:GDP phosphotransferase | ATP + GDP ⇌ ADP + GTP | cytosol | 2.7.4.6 | 1590_._152_._peg_._209 | -
rxn03147_c: 1-(5-Phosphoribosyl)-5-amino-4-carboxyimidazole:L-aspartate ligase (ADP-forming) | ATP + L-Aspartate + 5'-Phosphoribosyl-4-carboxy-5-aminoimidazole → ADP + Phosphate + H+ + SAICAR | cytosol | 6.3.2.6 | 1590_._152_._peg_._2372 or 1590_._152_._peg_._2367 | -
rxn00515_c: ATP:IDP phosphotransferase | ATP + IDP ⇌ ADP + ITP | cytosol | 2.7.4.6 | 1590_._152_._peg_._209 | -
rxn00775_c: ADPribose ribophosphohydrolase | H2O + ADPribose → AMP + 2 H+ + ribose-5-phosphate | cytosol | 3.6.1.-, 3.6.1.13, 3.6.1.21 | 1590_._152_._peg_._1921 | -
rxn01508_c: ATP:deoxyadenosine 5'-phosphotransferase | ATP + Deoxyadenosine ⇌ ADP + H+ + dAMP | cytosol | 2.7.1.76 | (1590_._152_._peg_._1125 or 1590_._152_._peg_._823) and (1590_._152_._peg_._1125 or 1590_._152_._peg_._823) | -
rxn01127_c: ATP:dAMP phosphotransferase | ATP + H+ + dAMP ⇌ ADP + dADP | cytosol | 2.7.4.11, 2.7.4.3 | 1590_._152_._peg_._856 | -
rxn00839_c: ATP:dADP phosphotransferase | ATP + dADP ⇌ ADP + dATP | cytosol | 2.7.4.6 | 1590_._152_._peg_._209 | -
rxn05231_c: 2'-Deoxyadenosine 5'-diphosphate:oxidized-thioredoxin 2'-oxidoreductase | ADP + trdrd → H2O + dADP + trdox | cytosol | 1.17.4.1 | 1590_._152_._peg_._2328 and 1590_._152_._peg_._549 and 1590_._152_._peg_._550 | -
rxn00303_c: ATP:GTP 3'-diphosphotransferase | ATP + GTP ⇌ AMP + 2 H+ + Guanosine 5'-triphosphate,3'-diphosphate | cytosol | 2.7.6.5 | 1590_._152_._peg_._1766 or (1590_._152_._peg_._1953 or 1590_._152_._peg_._253) | -
rxn02521_c: 2',3'-Cyclic AMP 3'-nucleotidohydrolase | H2O + 2',3'-Cyclic AMP → H+ + 3'-AMP | cytosol | 3.1.4.16 | 1590_._152_._peg_._2925 | -
rxn03483_c: 2',3'-Cyclic GMP 3'-nucleotidohydrolase | H2O + 2',3'-Cyclic GMP → H+ + Gp | cytosol | 3.1.4.16 | 1590_._152_._peg_._2925 | -
rxn00134_c: ATP:adenosine 5'-phosphotransferase | ATP + Adenosine ⇌ ADP + AMP + H+ | cytosol | 2.7.1.20, 2.7.1.74 | 1590_._152_._peg_._1280 | -
rxn05233_c: 2'-Deoxyguanosine 5'-diphosphate:oxidized-thioredoxin 2'-oxidoreductase | GDP + trdrd → H2O + dGDP + trdox | cytosol | 1.17.4.1 | 1590_._152_._peg_._2328 and 1590_._152_._peg_._549 and 1590_._152_._peg_._550 | -
rxn04453_c: 5-Hydroxyisourate amidohydrolase | H2O + 5-Hydroxyisourate → H+ + 5-Hydroxy-2-oxo-4-ureido-2,5-dihydro-1H-imidazole-5-carboxylate | cytosol | 3.5.2.17 | 1590_._152_._peg_._2352 | -
rxn04457_c: rxn04457 | 5-Hydroxy-2-oxo-4-ureido-2,5-dihydro-1H-imidazole-5-carboxylate → CO2 + (R)-Allantoin | cytosol | - | - | -
rxn05232_c: 2'-Deoxyadenosine 5'-triphosphate:oxydized-thioredoxin 2'-oxidoreductase | ATP + trdrd → H2O + dATP + trdox | cytosol | 1.17.4.2 | 1590_._152_._peg_._2542 | -

Genes: 1590_._152_._peg_._478, 1590_._152_._peg_._390, 1590_._152_._peg_._740, 1590_._152_._peg_._2833, 1590_._152_._peg_._1159, 1590_._152_._peg_._1766, 1590_._152_._peg_._2835, 1590_._152_._peg_._856, 1590_._152_._peg_._2886, 1590_._152_._peg_._2542, 1590_._152_._peg_._1125, 1590_._152_._peg_._823, 1590_._152_._peg_._2260, 1590_._152_._peg_._1089, 1590_._152_._peg_._1839, 1590_._152_._peg_._2368, 1590_._152_._peg_._1413, 1590_._152_._peg_._209, 1590_._152_._peg_._2834, 1590_._152_._peg_._1369, 1590_._152_._peg_._2372, 1590_._152_._peg_._2367, 1590_._152_._peg_._929, 1590_._152_._peg_._2365, 1590_._152_._peg_._1921, 1590_._152_._peg_._2364, 1590_._152_._peg_._2328, 1590_._152_._peg_._549, 1590_._152_._peg_._550, 1590_._152_._peg_._1953, 1590_._152_._peg_._253, 1590_._152_._peg_._2925, 1590_._152_._peg_._2767, 1590_._152_._peg_._2369, 1590_._152_._peg_._2370, 1590_._152_._peg_._2371, 1590_._152_._peg_._1280, 1590_._152_._peg_._2352, 1590_._152_._peg_._2366